A KEGG organism pathway
Organism: Halanaeroarchaeum sulfurireducens HSR2 (Prokaryotes > Archaea > Methanobacteriota > Halanaeroarchaeum)
Derived from the reference map by orthology, which does not show that the pathway is active here.

## Reaction sequence 1
Step 1: Pyruvate => (S)-2-Acetolactate. (S)-2-Acetolactate + CO2 <=> 2 Pyruvate (R00226, EC 2.2.1.6). Catalysed by acetolactate synthase I/II/III large subunit: ilvH1 (HLASF_1859); acetolactate synthase I/III small subunit: ilvH2 (HLASF_1860).
Step 2: (S)-2-Acetolactate <=> 3-Hydroxy-3-methyl-2-oxobutanoic acid (R05071, EC 1.1.1.86). Catalysed by ketol-acid reductoisomerase: ilvC (HLASF_1861).
Step 3: 3-Hydroxy-3-methyl-2-oxobutanoic acid => (R)-2,3-Dihydroxy-3-methylbutanoate. (R)-2,3-Dihydroxy-3-methylbutanoate + NADP+ <=> 3-Hydroxy-3-methyl-2-oxobutanoic acid + NADPH + H+ (R04440, EC 1.1.1.86). Catalysed by ketol-acid reductoisomerase: ilvC.
Alternative to steps 2-3: (S)-2-Acetolactate => (R)-2,3-Dihydroxy-3-methylbutanoate. (R)-2,3-Dihydroxy-3-methylbutanoate + NADP+ <=> (S)-2-Acetolactate + NADPH + H+ (R04439, EC 1.1.1.86). Catalysed by ketol-acid reductoisomerase: ilvC.
Step 4: (R)-2,3-Dihydroxy-3-methylbutanoate => 3-Methyl-2-oxobutanoic acid. (R)-2,3-Dihydroxy-3-methylbutanoate <=> 3-Methyl-2-oxobutanoic acid + H2O (R04441, EC 4.2.1.9). Catalysed by dihydroxy-acid dehydratase: ilvD (HLASF_1001).
Step 5: 3-Methyl-2-oxobutanoic acid <=> L-Valine. L-Valine + 2-Oxoglutarate <=> 3-Methyl-2-oxobutanoic acid + L-Glutamate (R01214, EC 2.6.1.42). Catalysed by branched-chain amino acid aminotransferase: ilvE (HLASF_0222), pabC (HLASF_1877).
Step 6: New starting compound: 2-Oxobutanoate => (S)-2-Aceto-2-hydroxybutanoate. Pyruvate + 2-Oxobutanoate <=> (S)-2-Aceto-2-hydroxybutanoate + CO2 (R08648, EC 2.2.1.6). Catalysed by acetolactate synthase I/II/III large subunit: ilvH1; acetolactate synthase I/III small subunit: ilvH2.
Step 7: (S)-2-Aceto-2-hydroxybutanoate <=> (R)-3-Hydroxy-3-methyl-2-oxopentanoate (R05069, EC 1.1.1.86). Catalysed by ketol-acid reductoisomerase: ilvC.
Step 8: (R)-3-Hydroxy-3-methyl-2-oxopentanoate => (R)-2,3-Dihydroxy-3-methylpentanoate. (R)-2,3-Dihydroxy-3-methylpentanoate + NADP+ <=> (R)-3-Hydroxy-3-methyl-2-oxopentanoate + NADPH + H+ (R05068, EC 1.1.1.86). Catalysed by ketol-acid reductoisomerase: ilvC.
Step 9: (R)-2,3-Dihydroxy-3-methylpentanoate => (S)-3-Methyl-2-oxopentanoic acid. (R)-2,3-Dihydroxy-3-methylpentanoate <=> (S)-3-Methyl-2-oxopentanoic acid + H2O (R05070, EC 4.2.1.9). Catalysed by dihydroxy-acid dehydratase: ilvD.
Step 10: (S)-3-Methyl-2-oxopentanoic acid <=> L-Isoleucine. L-Isoleucine + 2-Oxoglutarate <=> (S)-3-Methyl-2-oxopentanoic acid + L-Glutamate (R02199, EC 2.6.1.42). Catalysed by branched-chain amino acid aminotransferase: ilvE, pabC.

## Reaction sequence 2
Step 1: Oxaloacetate + Acetyl-CoA => Citrate. Citrate + CoA <=> Acetyl-CoA + H2O + Oxaloacetate (R00351, EC 2.3.3.1). Catalysed by citrate synthase: gltA2 (HLASF_0233), citZ (HLASF_1099).
Step 2: Citrate => Isocitrate. Citrate <=> cis-Aconitate + H2O (R01325, EC 4.2.1.3). Catalysed by aconitate hydratase: acnA (HLASF_0248). Then: Isocitrate <=> cis-Aconitate + H2O (R01900, EC 4.2.1.3). Catalysed by aconitate hydratase: acnA. Alternatively: Citrate <=> Isocitrate (R01324, EC 4.2.1.3). Catalysed by aconitate hydratase: acnA.
Step 3: Isocitrate => 2-Oxoglutarate. Isocitrate + NADP+ <=> Oxalosuccinate + NADPH + H+ (R01899, EC 1.1.1.42). Catalysed by isocitrate dehydrogenase: icd (HLASF_1921). Then: Oxalosuccinate <=> 2-Oxoglutarate + CO2 (R00268, EC 1.1.1.42). Catalysed by isocitrate dehydrogenase: icd. Alternatively: Isocitrate + NADP+ <=> 2-Oxoglutarate + CO2 + NADPH + H+ (R00267, EC 1.1.1.42). Catalysed by isocitrate dehydrogenase: icd.

## Reaction sequence 3
Step 1: L-Glutamate => LysW-L-glutamate. L-Glutamate + alpha-Aminoadipate carrier protein LysW + ATP <=> LysW-L-glutamate + ADP + Orthophosphate (R10929, EC 6.3.2.60). Catalysed by glutamate---[amino group carrier protein] ligase: argA (HLASF_2137).
Step 2: LysW-L-glutamate => LysW-L-glutamyl 5-phosphate. LysW-L-glutamate + ATP <=> LysW-L-glutamyl 5-phosphate + ADP (R10930, EC 2.7.2.19). Catalysed by [amino group carrier protein]-L-2-aminoadipate/L-glutamate 6-kinase: argB (HLASF_2139).
Step 3: LysW-L-glutamyl 5-phosphate => LysW-L-glutamate 5-semialdehyde. LysW-L-glutamyl 5-phosphate + NADPH + H+ <=> LysW-L-glutamate 5-semialdehyde + NADP+ + Orthophosphate (R10931, EC 1.2.1.106). Catalysed by [amino group carrier protein]-6-phospho-L-2-aminoadipate/5-phospho-L-glutamate reductase: argC (HLASF_2138).
Step 4: LysW-L-glutamate 5-semialdehyde => LysW-L-ornithine. LysW-L-glutamate 5-semialdehyde + L-Glutamate <=> LysW-L-ornithine + 2-Oxoglutarate (R10932, EC 2.6.1.-). Catalysed by [amino-group carrier protein]-gamma-(L-lysyl/L-ornithyl)-L-glutamate aminotransferase: argD (HLASF_2140).
Step 5: LysW-L-ornithine => L-Ornithine. LysW-L-ornithine + H2O <=> L-Ornithine + alpha-Aminoadipate carrier protein LysW (R10933, EC 3.5.1.132). Catalysed by [amino group carrier protein]-lysine/ornithine hydrolase: argE2 (HLASF_2141).

## Reaction sequence 4
Step 1: Pyruvate => (R)-2-Methylmalate. Acetyl-CoA + Pyruvate + H2O <=> (R)-2-Methylmalate + CoA (R07399, EC 2.3.3.21). Catalysed by (R)-citramalate synthase: leuA1 (HLASF_0559).
Step 2: (R)-2-Methylmalate => 2-Methylmaleate. (R)-2-Methylmalate <=> 2-Methylmaleate + H2O (R03896, EC 4.2.1.35). Catalysed by 3-isopropylmalate/(R)-2-methylmalate dehydratase large subunit: leuC1 (HLASF_0249), leuC2 (HLASF_1862); 3-isopropylmalate/(R)-2-methylmalate dehydratase small subunit: leuD1 (HLASF_0250), leuD2 (HLASF_1863).
Step 3: 2-Methylmaleate => D-erythro-3-Methylmalate. 2-Methylmaleate + H2O <=> D-erythro-3-Methylmalate (R03898, EC 4.2.1.35). Catalysed by 3-isopropylmalate/(R)-2-methylmalate dehydratase large subunit: leuC1, leuC2; 3-isopropylmalate/(R)-2-methylmalate dehydratase small subunit: leuD1, leuD2.
Step 4: D-erythro-3-Methylmalate => 2-Oxobutanoate. 2-Oxobutanoate + CO2 + NADH + H+ <=> D-erythro-3-Methylmalate + NAD+ (R00994, EC 1.1.1.85). Catalysed by 3-isopropylmalate dehydrogenase: leuB (HLASF_1864).

## Reaction sequence 5
Step 1: 3-Methyl-2-oxobutanoic acid + Acetyl-CoA => alpha-Isopropylmalate. alpha-Isopropylmalate + CoA <=> Acetyl-CoA + 3-Methyl-2-oxobutanoic acid + H2O (R01213, EC 2.3.3.13). Catalysed by 2-isopropylmalate synthase: leuA2 (HLASF_1858).
Step 2: alpha-Isopropylmalate => (2R,3S)-3-Isopropylmalate. alpha-Isopropylmalate <=> 2-Isopropylmaleate + H2O (R03968, EC 4.2.1.33). Catalysed by 3-isopropylmalate/(R)-2-methylmalate dehydratase large subunit: leuC1, leuC2; 3-isopropylmalate/(R)-2-methylmalate dehydratase small subunit: leuD1, leuD2. Then: (2R,3S)-3-Isopropylmalate <=> 2-Isopropylmaleate + H2O (R04001, EC 4.2.1.33). Catalysed by 3-isopropylmalate/(R)-2-methylmalate dehydratase large subunit: leuC1, leuC2; 3-isopropylmalate/(R)-2-methylmalate dehydratase small subunit: leuD1, leuD2.
Step 3: (2R,3S)-3-Isopropylmalate => 4-Methyl-2-oxopentanoate. (2R,3S)-3-Isopropylmalate + NAD+ <=> (2S)-2-Isopropyl-3-oxosuccinate + NADH + H+ (R04426, EC 1.1.1.85). Catalysed by 3-isopropylmalate dehydrogenase: leuB. Then: 4-Methyl-2-oxopentanoate + CO2 <=> (2S)-2-Isopropyl-3-oxosuccinate (R01652). Non-enzymatic.

## Reaction sequence 6 (genes listed for only part of it)
Step 1: L-2-Aminoadipate => LysW-gamma-L-alpha-aminoadipate. Reaction R09775. No gene is listed for this step.
Step 2: LysW-gamma-L-alpha-aminoadipate => LysW-gamma-L-alpha-aminoadipyl 6-phosphate. LysW-gamma-L-alpha-aminoadipate + ATP <=> LysW-gamma-L-alpha-aminoadipyl 6-phosphate + ADP (R09776, EC 2.7.2.17). Catalysed by [amino group carrier protein]-L-2-aminoadipate/L-glutamate 6-kinase: argB.
Step 3: LysW-gamma-L-alpha-aminoadipyl 6-phosphate => LysW-gamma-L-alpha-aminoadipate 6-semialdehyde. LysW-gamma-L-alpha-aminoadipyl 6-phosphate + NADPH + H+ <=> LysW-gamma-L-alpha-aminoadipate 6-semialdehyde + NADP+ + Orthophosphate (R09777, EC 1.2.1.103). Catalysed by [amino group carrier protein]-6-phospho-L-2-aminoadipate/5-phospho-L-glutamate reductase: argC.
Step 4: LysW-gamma-L-alpha-aminoadipate 6-semialdehyde => LysW-gamma-L-lysine. LysW-gamma-L-alpha-aminoadipate 6-semialdehyde + L-Glutamate <=> LysW-gamma-L-lysine + 2-Oxoglutarate (R09778, EC 2.6.1.118). Catalysed by [amino-group carrier protein]-gamma-(L-lysyl/L-ornithyl)-L-glutamate aminotransferase: argD.
Step 5: LysW-gamma-L-lysine => L-Lysine. LysW-gamma-L-lysine + H2O <=> L-Lysine + alpha-Aminoadipate carrier protein LysW (R09779, EC 3.5.1.130). Catalysed by [amino group carrier protein]-lysine/ornithine hydrolase: argE2.

## Further reactions
N-Acetylornithine => L-Ornithine. N-Acetylornithine + H2O <=> Acetate + L-Ornithine (R00669, EC 3.5.1.16). Catalysed by acetylornithine deacetylase: argE1 (HLASF_0387).
L-Aspartate => 4-Phospho-L-aspartate. ATP + L-Aspartate <=> ADP + 4-Phospho-L-aspartate (R00480, EC 2.7.2.4). Catalysed by aspartate kinase: lysC1 (HLASF_0007).
4-Phospho-L-aspartate => L-Aspartate 4-semialdehyde. L-Aspartate 4-semialdehyde + Orthophosphate + NADP+ <=> 4-Phospho-L-aspartate + NADPH + H+ (R02291, EC 1.2.1.11). Catalysed by aspartate-semialdehyde dehydrogenase: asd (HLASF_1685).
Links 2-Oxoglutarate + L-Phenylalanine and L-Glutamate + Phenylpyruvate. L-Phenylalanine + 2-Oxoglutarate <=> Phenylpyruvate + L-Glutamate (R00694, EC 2.6.1.1). Catalysed by aspartate aminotransferase: aspC3 (HLASF_0759), aspC4 (HLASF_1241).
Links 2-Oxoglutarate + L-Tyrosine and L-Glutamate + 3-(4-Hydroxyphenyl)pyruvate. L-Tyrosine + 2-Oxoglutarate <=> 3-(4-Hydroxyphenyl)pyruvate + L-Glutamate (R00734, EC 2.6.1.1). Catalysed by aspartate aminotransferase: aspC3, aspC4.
2-Oxoglutarate => Succinyl-CoA. 2 Reduced ferredoxin + Succinyl-CoA + CO2 + 2 H+ <=> 2 Oxidized ferredoxin + 2-Oxoglutarate + CoA (R01197, EC 1.2.7.11, 1.2.7.3). Catalysed by 2-oxoglutarate/2-oxoacid ferredoxin oxidoreductase subunit alpha: porA2 (HLASF_0748); 2-oxoglutarate/2-oxoacid ferredoxin oxidoreductase subunit beta: porB2 (HLASF_0747).
2-Oxoglutarate => Succinyl-CoA. 2-Oxoglutarate + CoA + NAD+ <=> Succinyl-CoA + CO2 + NADH + H+ (R08549, EC 1.2.1.105). Catalysed by dihydrolipoyl dehydrogenase: lpdA2 (HLASF_2033).
2-Oxoadipate => Glutaryl-CoA. 2-Oxoadipate + CoA + NAD+ <=> Glutaryl-CoA + CO2 + NADH + H+ (R01933, EC 1.2.1.-). Catalysed by dihydrolipoyl dehydrogenase: lpdA2.
Pyruvate => Acetyl-CoA. Pyruvate + CoA + NAD+ <=> Acetyl-CoA + CO2 + NADH + H+ (R00209, EC 1.2.1.104). Catalysed by dihydrolipoyl dehydrogenase: lpdA2.
Pyruvate => Acetyl-CoA. 2 Reduced ferredoxin + Acetyl-CoA + CO2 + 2 H+ <=> 2 Oxidized ferredoxin + Pyruvate + CoA (R01196, EC 1.2.7.1, 1.2.7.11). Catalysed by pyruvate ferredoxin oxidoreductase alpha subunit: porA1 (HLASF_0493), korA (HLASF_1469); pyruvate ferredoxin oxidoreductase beta subunit: porB1 (HLASF_0492), korB (HLASF_1470); pyruvate ferredoxin oxidoreductase delta subunit: porD (HLASF_0494); pyruvate ferredoxin oxidoreductase gamma subunit: porG (HLASF_0495); 2-oxoglutarate/2-oxoacid ferredoxin oxidoreductase subunit alpha: porA2; 2-oxoglutarate/2-oxoacid ferredoxin oxidoreductase subunit beta: porB2.
3-Methyl-2-oxobutanoic acid => 2-Methylpropanoyl-CoA. 3-Methyl-2-oxobutanoic acid + CoA + NAD+ <=> 2-Methylpropanoyl-CoA + CO2 + NADH + H+ (R01210, EC 1.2.1.25). Catalysed by dihydrolipoyl dehydrogenase: lpdA2.
2-Oxobutanoate => Propanoyl-CoA. 2 Oxidized ferredoxin + 2-Oxobutanoate + CoA <=> 2 Reduced ferredoxin + Propanoyl-CoA + CO2 + 2 H+ (R01199, EC 1.2.7.1). Catalysed by pyruvate ferredoxin oxidoreductase alpha subunit: porA1, korA; pyruvate ferredoxin oxidoreductase beta subunit: porB1, korB; pyruvate ferredoxin oxidoreductase delta subunit: porD; pyruvate ferredoxin oxidoreductase gamma subunit: porG.
2-Oxobutanoate <=> (S)-2-Aminobutanoate. (S)-2-Aminobutanoate + 2-Oxoglutarate <=> 2-Oxobutanoate + L-Glutamate (R10991, EC 2.6.1.42). Catalysed by branched-chain amino acid aminotransferase: ilvE, pabC.
(S)-3-Methyl-2-oxopentanoic acid => (S)-2-Methylbutanoyl-CoA. (S)-3-Methyl-2-oxopentanoic acid + CoA + NAD+ <=> (S)-2-Methylbutanoyl-CoA + CO2 + NADH + H+ (R03171, EC 1.2.1.25). Catalysed by dihydrolipoyl dehydrogenase: lpdA2.
Oxaloacetate <=> L-Aspartate. L-Aspartate + 2-Oxoglutarate <=> Oxaloacetate + L-Glutamate (R00355, EC 2.6.1.1). Catalysed by aspartate aminotransferase: aspC3, aspC4.
alpha-Isopropylmalate => (2R,3S)-3-Isopropylmalate. (2R,3S)-3-Isopropylmalate <=> alpha-Isopropylmalate (R10170, EC 4.2.1.33). Catalysed by 3-isopropylmalate/(R)-2-methylmalate dehydratase large subunit: leuC1, leuC2; 3-isopropylmalate/(R)-2-methylmalate dehydratase small subunit: leuD1, leuD2.
(2R,3S)-3-Isopropylmalate => 4-Methyl-2-oxopentanoate. (2R,3S)-3-Isopropylmalate + NAD+ <=> 4-Methyl-2-oxopentanoate + CO2 + NADH + H+ (R10052, EC 1.1.1.85). Catalysed by 3-isopropylmalate dehydrogenase: leuB.
4-Methyl-2-oxopentanoate <=> L-Leucine. L-Leucine + 2-Oxoglutarate <=> 4-Methyl-2-oxopentanoate + L-Glutamate (R01090, EC 2.6.1.42). Catalysed by branched-chain amino acid aminotransferase: ilvE, pabC.
4-Methyl-2-oxopentanoate => 3-Methylbutanoyl-CoA. 4-Methyl-2-oxopentanoate + CoA + NAD+ <=> 3-Methylbutanoyl-CoA + CO2 + NADH + H+ (R01651, EC 1.2.1.25). Catalysed by dihydrolipoyl dehydrogenase: lpdA2.
L-Alanine <=> Pyruvate. L-Alanine + Glyoxylate <=> Pyruvate + Glycine (R00369, EC 2.6.1.44). Catalysed by alanine-glyoxylate transaminase / serine-glyoxylate transaminase / serine-pyruvate transaminase: HLASF_1671.
2-(2'-Methylthio)ethylmalic acid <=> 3-(2'-Methylthio)ethylmalic acid (R08620, EC 4.2.1.170). Catalysed by 3-isopropylmalate/(R)-2-methylmalate dehydratase large subunit: leuC1, leuC2.
Links 2-Oxo-5-methylthiopentanoic acid and Homomethionine. 2-Oxo-5-methylthiopentanoic acid + L-Amino acid <=> Homomethionine + 2-Oxo acid (R08622, EC 2.6.1.-). Catalysed by branched-chain amino acid aminotransferase: ilvE, pabC.
2-(3'-Methylthio)propylmalic acid <=> 3-(3'-Methylthio)propylmalic acid (R08624, EC 4.2.1.170). Catalysed by 3-isopropylmalate/(R)-2-methylmalate dehydratase large subunit: leuC1, leuC2.
Links 2-Oxo-6-methylthiohexanoic acid and Dihomomethionine. 2-Oxo-6-methylthiohexanoic acid + L-Amino acid <=> Dihomomethionine + 2-Oxo acid (R08626, EC 2.6.1.-). Catalysed by branched-chain amino acid aminotransferase: ilvE, pabC.
2-(4'-Methylthio)butylmalic acid <=> 3-(4'-Methylthio)butylmalic acid (R08628, EC 4.2.1.170). Catalysed by 3-isopropylmalate/(R)-2-methylmalate dehydratase large subunit: leuC1, leuC2.
2-(5'-Methylthio)pentylmalic acid <=> 3-(5'-Methylthio)pentylmalic acid (R08634, EC 4.2.1.170). Catalysed by 3-isopropylmalate/(R)-2-methylmalate dehydratase large subunit: leuC1, leuC2.
2-(6'-Methylthio)hexylmalic acid <=> 3-(6'-Methylthio)hexylmalic acid (R08641, EC 4.2.1.170). Catalysed by 3-isopropylmalate/(R)-2-methylmalate dehydratase large subunit: leuC1, leuC2.
2-(7'-Methylthio)heptylmalic acid <=> 3-(7'-Methylthio)heptylmalic acid (R08645, EC 4.2.1.170). Catalysed by 3-isopropylmalate/(R)-2-methylmalate dehydratase large subunit: leuC1, leuC2.

Name of this pathway: 2-Oxocarboxylic acid metabolism - Halanaeroarchaeum sulfurireducens HSR2
KEGG pathway hsu01210
Class: Pathway map

2-Oxocarboxylic acids, also called 2-oxo acids and alpha-keto acids, are the most elementary set of metabolites that includes pyruvate (2-oxopropanoate), 2-oxobutanoate, oxaloacetate (2-oxosuccinate) and 2-oxoglutarate. This diagram illustrates the architecture of chain extension and modification reaction modules for 2-oxocarboxylic acids. The chain extension module RM001 is a tricarboxylic pathway where acetyl-CoA derived carbon is used to extend the chain length by one. The chain modification modules RM002 (including RM032) and RM033, together with a reductive amination step (RC00006 or RC00036), generate basic and branched-chain amino acids, respectively. The modification module RM030 is used in the biosynthesis of glucosinolates, a class of plant secondary metabolites, for conversion to oxime followed by addition of thio-glucose moiety. Furthermore, the chain extension from 2-oxoadipate to 2-oxosuberate is followed by coenzyme B biosynthesis in methonogenic archaea.

## Modules complete in this genome
Valine/isoleucine biosynthesis, pyruvate => valine / 2-oxobutanoate => isoleucine (M00019)
Citrate cycle, first carbon oxidation, oxaloacetate => 2-oxoglutarate (M00010)
Citrate cycle, second carbon oxidation, 2-oxoglutarate => oxaloacetate (M00011)
Ornithine biosynthesis, mediated by LysW, glutamate => ornithine (M00763)
Isoleucine biosynthesis, pyruvate => 2-oxobutanoate (M00535)
Leucine biosynthesis, 2-oxoisovalerate => 2-oxoisocaproate (M00432)
Pyruvate oxidation, pyruvate => acetyl-CoA (M00307)

## Related pathways
Citrate cycle (TCA cycle); Arginine biosynthesis; Alanine, aspartate and glutamate metabolism; Glycine, serine and threonine metabolism; Cysteine and methionine metabolism; Valine, leucine and isoleucine biosynthesis; Lysine biosynthesis; Lysine degradation; Pyruvate metabolism; Propanoate metabolism; Methane metabolism
